Fructose and mannose metabolism in Enterococcus faecium DO
Subsystem of KBase model GCF_000174395.2, a genome-scale metabolic model of Enterococcus faecium DO. It holds 10 reactions and 13 genes.
The model file names no subsystems; reactions are grouped by the subsystem or pathway that their identifiers have in BiGG, VMH, KEGG or MetaCyc, so a group may be only a fragment of its pathway.

reaction | equation | compartment | EC | gene rule | PMID
ATP:D-fructose-1-phosphate 6-phosphotransferase | ATP + D-fructose-1-phosphate ⇌ ADP + H+ + D-fructose-1,6-bisphosphate | cytosol | 2.7.1.56 | HMPREF0351_11612 and HMPREF0351_11049 | -
D-sorbitol-6-phosphate:NAD 2-oxidoreductase | NAD + Sorbitol 6-phosphate ⇌ NADH + H+ + D-fructose-6-phosphate | cytosol | 1.1.1.140 | HMPREF0351_11533 | -
D-Fructose 1-phosphate D-glyceraldehyde-3-phosphate-lyase | D-fructose-1-phosphate ⇌ Glycerone-phosphate + D-Glyceraldehyde | cytosol | 4.1.2.13 | HMPREF0351_10367 and HMPREF0351_10721 | -
L-Rhamnulose-1-phosphate lactaldehyde-lyase | L-Rhamnulose 1-phosphate ⇌ Glycerone-phosphate + L-Lactaldehyde | cytosol | 4.1.2.19 | HMPREF0351_10214 | -
GDP-L-fucose:NADP+ 4-oxidoreductase (3,5-epimerizing) | NADP + GDP-L-fucose ⇌ NADPH + H+ + GDP-4-dehydro-D-rhamnose | cytosol | 1.1.1.271 | HMPREF0351_11944 | -
L-Rhamnose ketol-isomerase | L-Rhamnose ⇌ L-Rhamnulose | cytosol | 5.3.1.14 | HMPREF0351_10213 | -
ATP:L-rhamnulose 1-phosphotransferase | ATP + L-Rhamnulose ⇌ ADP + H+ + L-Rhamnulose 1-phosphate | cytosol | 2.7.1.5 | HMPREF0351_10212 | -
D-Mannose 6-phosphate 1,6-phosphomutase | D-mannose-6-phosphate ⇌ D-Mannose1-phosphate | cytosol | 5.4.2.8 | HMPREF0351_10509 and HMPREF0351_11939 | -
GDP:D-mannose-1-phosphate guanylyltransferase | GDP + D-Mannose1-phosphate ⇌ Phosphate + GDP-mannose | cytosol | 2.7.7.22 | HMPREF0351_11943 | -
GDP-mannose 4,6-hydro-lyase (GDP-4-dehydro-6-deoxy-D-mannose-forming) | GDP-mannose → H2O + GDP-4-dehydro-D-rhamnose | cytosol | 4.2.1.47 | HMPREF0351_11945 | -

Genes: HMPREF0351_11945, HMPREF0351_11612, HMPREF0351_11049, HMPREF0351_10212, HMPREF0351_11533, HMPREF0351_10367, HMPREF0351_10721, HMPREF0351_11943, HMPREF0351_11944, HMPREF0351_10213, HMPREF0351_10214, HMPREF0351_10509, HMPREF0351_11939